A KEGG organism pathway
Organism: Mesorhizobium sp. ANAO-SY3R2 (Prokaryotes > Bacteria > Alphaproteobacteria > Mesorhizobium)
Genes are placed on KEGG's reference pathway by orthology. The organism may not use every step.

[Reactions]
Malonyl-CoA + Acyl-carrier protein => Malonyl-[acyl-carrier protein]. Malonyl-CoA + Acyl-carrier protein <=> CoA + Malonyl-[acyl-carrier protein] (R01626, EC 2.3.1.39). Catalysed by [acyl-carrier-protein] S-malonyltransferase: fabD (ABSY17_17550).
Apo-[acyl-carrier protein] => Acyl-carrier protein. CoA + Apo-[acyl-carrier protein] <=> Adenosine 3',5'-bisphosphate + Acyl-carrier protein (R01625, EC 2.7.8.7). Catalysed by holo-[acyl-carrier protein] synthase: acpS (ABSY17_17850).

[Other genes on the map]
ABSY17_17540: acyl carrier protein [K02078]
ABSY17_24530: acyl carrier protein [K02078]

The pathway described above: Mycolic acid biosynthesis - Mesorhizobium sp. ANAO-SY3R2
KEGG pathway mess00074
Class: Metabolism > Lipid metabolism
